A KEGG organism pathway
Organism: Vreelandella titanicae (Prokaryotes > Bacteria > other Gammaproteobacteria > Vreelandella)
Derived from the reference map by orthology, which does not show that the pathway is active here.
Only part of this genome's gene assignments is listed here. (part 2 of 3)

Reaction sequence 14 (genes listed for only part of it):
Step 4: (2S,4S)-4-Hydroxy-2,3,4,5-tetrahydrodipicolinate <=> 2,3,4,5-Tetrahydrodipicolinate. 2,3,4,5-Tetrahydrodipicolinate + NAD+ + H2O <=> (2S,4S)-4-Hydroxy-2,3,4,5-tetrahydrodipicolinate + NADH + H+ (R04198, EC 1.17.1.8). Catalysed by 4-hydroxy-tetrahydrodipicolinate reductase: dapB (HZS52_02570). Alternatively: 2,3,4,5-Tetrahydrodipicolinate + NADP+ + H2O <=> (2S,4S)-4-Hydroxy-2,3,4,5-tetrahydrodipicolinate + NADPH + H+ (R04199, EC 1.17.1.8). Catalysed by 4-hydroxy-tetrahydrodipicolinate reductase: dapB.
Step 5: 2,3,4,5-Tetrahydrodipicolinate <=> LL-2,6-Diaminoheptanedioate. Reaction R07613.
Step 6: LL-2,6-Diaminoheptanedioate <=> meso-2,6-Diaminoheptanedioate (R02735, EC 5.1.1.7). Catalysed by diaminopimelate epimerase: dapF (HZS52_05675).
Step 7: meso-2,6-Diaminoheptanedioate <=> L-Lysine. meso-2,6-Diaminoheptanedioate <=> L-Lysine + CO2 (R00451, EC 4.1.1.20). Catalysed by diaminopimelate decarboxylase: lysA (HZS52_05670).

Reaction sequence 15 (genes listed for only part of it):
Step 1: Ammonia <=> L-Glutamine. ATP + L-Glutamate + Ammonia <=> ADP + Orthophosphate + L-Glutamine (R00253, EC 6.3.1.2). Catalysed by glutamine synthetase: glnA (HZS52_03155).
Step 2: L-Glutamine <=> Carbamoyl phosphate. 2 ATP + L-Glutamine + HCO3- + H2O <=> 2 ADP + Orthophosphate + L-Glutamate + Carbamoyl phosphate (R00575, EC 6.3.5.5). Catalysed by carbamoyl-phosphate synthase large subunit: carB (HZS52_02560); carbamoyl-phosphate synthase small subunit: carA (HZS52_02565).
Step 3: Carbamoyl phosphate <=> L-Citrulline. Carbamoyl phosphate + L-Ornithine <=> Orthophosphate + L-Citrulline (R01398, EC 2.1.3.3). Catalysed by ornithine carbamoyltransferase: argF (HZS52_13905).
Step 4: L-Citrulline <=> N-(L-Arginino)succinate. ATP + L-Citrulline + L-Aspartate <=> AMP + Diphosphate + N-(L-Arginino)succinate (R01954, EC 6.3.4.5). Catalysed by argininosuccinate synthase: argG (HZS52_12790), HZS52_17875.
Step 5: N-(L-Arginino)succinate <=> L-Arginine. N-(L-Arginino)succinate <=> Fumarate + L-Arginine (R01086, EC 4.3.2.1). Catalysed by argininosuccinate lyase: argH (HZS52_05665), argH (HZS52_12780).
Step 6: L-Arginine <=> CO2 + Ammonia. Reaction R13308.

Reaction sequence 16:
Step 1: Dimethylallyl diphosphate + Isopentenyl diphosphate <=> Geranyl diphosphate. Dimethylallyl diphosphate + Isopentenyl diphosphate <=> Diphosphate + Geranyl diphosphate (R01658, EC 2.5.1.1). Catalysed by geranylgeranyl diphosphate synthase, type II: ispA (HZS52_06120).
Step 2: Geranyl diphosphate + Isopentenyl diphosphate <=> trans,trans-Farnesyl diphosphate. Geranyl diphosphate + Isopentenyl diphosphate <=> Diphosphate + trans,trans-Farnesyl diphosphate (R02003, EC 2.5.1.10). Catalysed by geranylgeranyl diphosphate synthase, type II: ispA.
Step 3: trans,trans-Farnesyl diphosphate + Isopentenyl diphosphate <=> Geranylgeranyl diphosphate. trans,trans-Farnesyl diphosphate + Isopentenyl diphosphate <=> Diphosphate + Geranylgeranyl diphosphate (R02061, EC 2.5.1.29). Catalysed by geranylgeranyl diphosphate synthase, type II: ispA.

Reaction sequence 17 (genes listed for only part of it):
Step 1: Chorismate <=> Prephenate (R01715, EC 5.4.99.5). Catalysed by chorismate mutase / prephenate dehydratase: pheA (HZS52_17755).
Step 2: Prephenate <=> L-Arogenate. Reaction R01731.
Step 3: L-Arogenate <=> L-Tyrosine. L-Arogenate + NAD+ <=> L-Tyrosine + CO2 + NADH + H+ (R00732, EC 1.3.1.43). Catalysed by cyclohexadieny/prephenate dehydrogenase / 3-phosphoshikimate 1-carboxyvinyltransferase: HZS52_17750.

Further reactions:
  3-Oxo-OPC8-CoA <=> OPC6-CoA. OPC6-CoA + Acetyl-CoA <=> CoA + 3-Oxo-OPC8-CoA (R07891, EC 2.3.1.16). Catalysed by acetyl-CoA acyltransferase: pcaF (HZS52_08260), fadA (HZS52_14205).
  3-Oxo-OPC6-CoA <=> OPC4-CoA. OPC4-CoA + Acetyl-CoA <=> CoA + 3-Oxo-OPC6-CoA (R07895, EC 2.3.1.16). Catalysed by acetyl-CoA acyltransferase: pcaF, fadA.
  3-Oxo-OPC4-CoA <=> (+)-7-Isojasmonic acid CoA. (+)-7-Isojasmonic acid CoA + Acetyl-CoA <=> CoA + 3-Oxo-OPC4-CoA (R07899, EC 2.3.1.16). Catalysed by acetyl-CoA acyltransferase: pcaF, fadA.
  Acetyl-CoA <=> Acetoacetyl-CoA. 2 Acetyl-CoA <=> CoA + Acetoacetyl-CoA (R00238, EC 2.3.1.16, 2.3.1.9). Catalysed by acetyl-CoA C-acetyltransferase: HZS52_02435, HZS52_14060, bktB (HZS52_14160), HZS52_17615; acetyl-CoA acyltransferase: pcaF, fadA.
  (S)-3-Hydroxy-3-methylglutaryl-CoA <=> (R)-Mevalonate. (R)-Mevalonate + CoA + 2 NAD+ <=> (S)-3-Hydroxy-3-methylglutaryl-CoA + 2 NADH + 2 H+ (R02081, EC 1.1.1.88). Catalysed by hydroxymethylglutaryl-CoA reductase: HZS52_08665.
  trans-Anhydromevalonate 5-phosphate <=> Isopentenyl phosphate. trans-Anhydromevalonate 5-phosphate <=> Isopentenyl phosphate + CO2 (R12895, EC 4.1.1.126). Catalysed by flavin prenyltransferase: HZS52_15240.
  (5S,6S)-6-Amino-5-hydroxycyclohexa-1,3-diene-1-carboxylate <=> (1R,6S)-6-Amino-5-oxocyclohex-2-ene-1-carboxylate (R09707, EC 5.3.3.17). Catalysed by trans-2,3-dihydro-3-hydroxyanthranilate isomerase: HZS52_08415.
  2-Phosphoglycolate <=> Glycolate. 2-Phosphoglycolate + H2O <=> Glycolate + Orthophosphate (R01334, EC 3.1.3.18). Catalysed by phosphoglycolate phosphatase: HZS52_05065, HZS52_13620, HZS52_19015.
  Glycolate + Oxygen <=> Glyoxylate + Hydrogen peroxide (R00475, EC 1.1.3.15). Catalysed by glycolate dehydrogenase FAD-linked subunit: glcD (HZS52_10510); glycolate dehydrogenase FAD-binding subunit: glcE (HZS52_10505); glycolate dehydrogenase iron-sulfur subunit: glcF (HZS52_10500).
  Hydrogen peroxide <=> Oxygen. 2 Hydrogen peroxide <=> Oxygen + 2 H2O (R00009, EC 1.11.1.6). Catalysed by catalase: HZS52_22035.
  Glycine <=> L-Serine. 5,10-Methylenetetrahydrofolate + Glycine + H2O <=> Tetrahydrofolate + L-Serine (R00945, EC 2.1.2.1). Catalysed by glycine hydroxymethyltransferase: HZS52_07175, HZS52_21120.
  Hydroxypyruvate <=> D-Glycerate. D-Glycerate + NAD+ <=> Hydroxypyruvate + NADH + H+ (R01388, EC 1.1.1.29, 1.1.1.81). Catalysed by glycerate dehydrogenase: HZS52_17015; glyoxylate/hydroxypyruvate reductase: HZS52_07415, HZS52_10950, HZS52_22775.
  Hydroxypyruvate <=> D-Glycerate. D-Glycerate + NADP+ <=> Hydroxypyruvate + NADPH + H+ (R01392, EC 1.1.1.79, 1.1.1.81). Catalysed by glyoxylate/hydroxypyruvate reductase: HZS52_07415, HZS52_10950, HZS52_22775.
  Glycine <=> Ammonia. Glycine + Tetrahydrofolate + NAD+ <=> 5,10-Methylenetetrahydrofolate + Ammonia + CO2 + NADH + H+ (R01221, EC 1.4.1.27). Catalysed by glycine cleavage system P protein (glycine dehydrogenase): gcvP (HZS52_17210); dihydrolipoyl dehydrogenase: lpdA (HZS52_21960); glycine cleavage system T protein (aminomethyltransferase): gcvT (HZS52_17195); glycine cleavage system H protein: gcvH (HZS52_17205).
  Demethylmenaquinol <=> Menaquinol. Demethylmenaquinol + S-Adenosyl-L-methionine <=> Menaquinol + S-Adenosyl-L-homocysteine (R09736, EC 2.1.1.163). Catalysed by demethylmenaquinone methyltransferase / 2-methoxy-6-polyprenyl-1,4-benzoquinol methylase: ubiE.
  D-Mannose 6-phosphate <=> D-Mannose 1-phosphate (R01818, EC 5.4.2.8). Catalysed by phosphomannomutase: HZS52_21115; phosphomannomutase / phosphoglucomutase: HZS52_01540.
  Uroporphyrinogen III <=> Precorrin 2. 2 S-Adenosyl-L-methionine + Uroporphyrinogen III <=> 2 S-Adenosyl-L-homocysteine + Precorrin 2 (R03194, EC 2.1.1.107). Catalysed by uroporphyrin-III C-methyltransferase: cobA (HZS52_15705), cobA (HZS52_23145); uroporphyrin-III C-methyltransferase: HZS52_05645.
  Anthranilate <=> Anthraniloyl-CoA. ATP + Anthranilate + CoA <=> AMP + Diphosphate + Anthraniloyl-CoA (R00982, EC 6.2.1.32). Catalysed by 2-aminobenzoate-CoA ligase: HZS52_20725.
  Indoleglycerol phosphate <=> Indole. Indoleglycerol phosphate <=> Indole + D-Glyceraldehyde 3-phosphate (R02340, EC 4.2.1.20). Catalysed by tryptophan synthase alpha chain: HZS52_12495, HZS52_15630; tryptophan synthase beta chain: trpB.
  L-Methionine <=> S-Adenosyl-L-methionine. Orthophosphate + Diphosphate + S-Adenosyl-L-methionine <=> ATP + L-Methionine + H2O (R00177, EC 2.5.1.6). Catalysed by S-adenosylmethionine synthetase: HZS52_04085.
  L-4-Hydroxyphenylglycine + L-Arginine + L-Serine <=> Nocardicin G. 5 ATP + 3 L-4-Hydroxyphenylglycine + L-Arginine + L-Serine + H2O <=> 5 AMP + 5 Diphosphate + Nocardicin G + L-4-Hydroxyphenylglycyl-L-arginine (R10880). Catalysed by MbtH protein: HZS52_23460.
  L-Serine <=> O-Acetyl-L-serine. L-Serine + Acetyl-CoA <=> O-Acetyl-L-serine + CoA (R00586, EC 2.3.1.30). Catalysed by serine O-acetyltransferase: cysE (HZS52_00760).
  N6-Hydroxy-L-lysine <=> N6-Acetyl-N6-hydroxy-L-lysine. Acetyl-CoA + N6-Hydroxy-L-lysine <=> CoA + N6-Acetyl-N6-hydroxy-L-lysine (R03168, EC 2.3.1.102). Catalysed by acetyl CoA:N6-hydroxylysine acetyl transferase: HZS52_23410.
  Prephenate <=> Phenylpyruvate. Prephenate <=> Phenylpyruvate + H2O + CO2 (R01373, EC 4.2.1.51). Catalysed by chorismate mutase / prephenate dehydratase: pheA.
  Phenylpyruvate <=> L-Phenylalanine. L-Phenylalanine + 2-Oxoglutarate <=> Phenylpyruvate + L-Glutamate (R00694, EC 2.6.1.1, 2.6.1.9). Catalysed by aspartate aminotransferase: HZS52_15690; histidinol-phosphate aminotransferase: HZS52_00665, HZS52_09685.
  L-Arogenate <=> L-Phenylalanine. L-Arogenate <=> L-Phenylalanine + H2O + CO2 (R00691, EC 4.2.1.51). Catalysed by chorismate mutase / prephenate dehydratase: pheA.
  3-Dehydroshikimate <=> 3,4-Dihydroxybenzoate. 3-Dehydroshikimate <=> 3,4-Dihydroxybenzoate + H2O (R01627, EC 4.2.1.118). Catalysed by 3-dehydroshikimate dehydratase: HZS52_05085, HZS52_05175.
  L-Glutamate + L-Cysteine => gamma-L-Glutamyl-L-cysteine. ATP + L-Glutamate + L-Cysteine <=> ADP + Orthophosphate + gamma-L-Glutamyl-L-cysteine (R00894, EC 6.3.2.2). Catalysed by glutamate---cysteine ligase: HZS52_20775.
  trans,trans-Farnesyl diphosphate <=> di-trans,poly-cis-Undecaprenyl diphosphate. trans,trans-Farnesyl diphosphate + 8 Isopentenyl diphosphate <=> di-trans,poly-cis-Undecaprenyl diphosphate + 8 Diphosphate (R06447, EC 2.5.1.31). Catalysed by undecaprenyl diphosphate synthase: uppS (HZS52_01420).
  trans,trans-Farnesyl diphosphate <=> all-trans-Octaprenyl diphosphate. trans,trans-Farnesyl diphosphate + 5 Isopentenyl diphosphate <=> all-trans-Octaprenyl diphosphate + 5 Diphosphate (R09248, EC 2.5.1.90). Catalysed by octaprenyl-diphosphate synthase: ispB (HZS52_02960).
  Acyl-carrier protein + Malonyl-CoA <=> Malonyl-[acyl-carrier protein]. Malonyl-CoA + Acyl-carrier protein <=> CoA + Malonyl-[acyl-carrier protein] (R01626, EC 2.3.1.39). Catalysed by [acyl-carrier-protein] S-malonyltransferase: fabD (HZS52_18985).
  Acetyl-CoA <=> Malonyl-CoA. ATP + Acetyl-CoA + HCO3- <=> ADP + Orthophosphate + Malonyl-CoA (R00742, EC 6.4.1.2). Catalysed by acetyl-CoA carboxylase, biotin carboxylase subunit: accC (HZS52_17935); acetyl-CoA carboxylase carboxyl transferase subunit alpha: accA (HZS52_01360); acetyl-CoA carboxylase carboxyl transferase subunit beta: HZS52_15635; acetyl-CoA carboxylase biotin carboxyl carrier protein: HZS52_17930.
  Acetaldehyde <=> Acetate. Acetaldehyde + NAD+ + H2O <=> Acetate + NADH + H+ (R00710, EC 1.2.1.3). Catalysed by aldehyde dehydrogenase (NAD+): HZS52_07955, HZS52_17900.
  Acetate <=> Acetyl-CoA. ATP + Acetate + CoA <=> AMP + Diphosphate + Acetyl-CoA (R00235, EC 6.2.1.1). Catalysed by acetyl-CoA synthetase: acs (HZS52_10365), HZS52_14070.
  Propanoyl-CoA + Acetyl-CoA <=> 2-Methylacetoacetyl-CoA. Propanoyl-CoA + Acetyl-CoA <=> CoA + 2-Methylacetoacetyl-CoA (R00927, EC 2.3.1.16). Catalysed by acetyl-CoA acyltransferase: pcaF, fadA.
  Acetaldehyde <=> Acetate. Acetaldehyde + NADP+ + H2O <=> Acetate + NADPH + H+ (R00711, EC 1.2.1.-). Catalysed by aldehyde dehydrogenase: HZS52_10785.
  Malonyl-CoA <=> Dodecanoyl-[acyl-carrier protein]. Malonyl-CoA + Acetyl-CoA <=> Dodecanoyl-[acyl-carrier protein] (R11671). Catalysed by 3-oxoacyl-[acyl-carrier protein] reductase: HZS52_05115, HZS52_05480, HZS52_06785, HZS52_09000, HZS52_13710, HZS52_18000, fabG (HZS52_18980); [acyl-carrier-protein] S-malonyltransferase: fabD.
  4-Hydroxybenzoyl-CoA <=> 4-Hydroxybenzoate. 4-Hydroxybenzoyl-CoA + H2O <=> 4-Hydroxybenzoate + CoA (R01301, EC 3.1.2.23). Catalysed by 4-hydroxybenzoyl-CoA thioesterase: HZS52_20755.
  L-Aspartate <=> Oxaloacetate. L-Aspartate + 2-Oxoglutarate <=> Oxaloacetate + L-Glutamate (R00355, EC 2.6.1.1). Catalysed by aspartate aminotransferase: HZS52_15690.
  Oxaloacetate <=> Phosphoenolpyruvate. ATP + Oxaloacetate <=> ADP + Phosphoenolpyruvate + CO2 (R00341, EC 4.1.1.49). Catalysed by phosphoenolpyruvate carboxykinase (ATP): HZS52_20805.
  Pyruvate <=> Phosphoenolpyruvate. ATP + Pyruvate + H2O <=> AMP + Phosphoenolpyruvate + Orthophosphate (R00199, EC 2.7.9.2). Catalysed by pyruvate, water dikinase: ppsA (HZS52_15885).
  Pyruvate <=> Phosphoenolpyruvate. ATP + Pyruvate <=> ADP + Phosphoenolpyruvate (R00200, EC 2.7.1.40). Catalysed by pyruvate kinase: pyk (HZS52_10635), pyk (HZS52_14500).
  Pyruvate <=> Acetyl-CoA. Pyruvate + CoA + NAD+ <=> Acetyl-CoA + CO2 + NADH + H+ (R00209, EC 1.2.1.104). Catalysed by pyruvate dehydrogenase E1 component: aceE (HZS52_10325); dihydrolipoyl dehydrogenase: lpdA; pyruvate dehydrogenase E2 component (dihydrolipoyllysine-residue acetyltransferase): aceF (HZS52_10330).
  4-Coumarate <=> 4-Hydroxystyrene. 4-Coumarate <=> 4-Hydroxystyrene + CO2 (R02952, EC 4.1.1.102). Catalysed by flavin prenyltransferase: HZS52_15240.
  Feruloyl-CoA <=> 4-Hydroxy-3-methoxyphenyl-beta-hydroxypropanoyl-CoA. Feruloyl-CoA + H2O <=> 4-Hydroxy-3-methoxyphenyl-beta-hydroxypropanoyl-CoA (R05772, EC 4.1.2.61). Catalysed by feruloyl-CoA hydratase/lyase: HZS52_05320.
  4-Hydroxy-3-methoxyphenyl-beta-hydroxypropanoyl-CoA <=> 4-Hydroxy-3-methoxy-benzaldehyde. 4-Hydroxy-3-methoxyphenyl-beta-hydroxypropanoyl-CoA <=> 4-Hydroxy-3-methoxy-benzaldehyde + Acetyl-CoA (R05773, EC 4.1.2.61). Catalysed by feruloyl-CoA hydratase/lyase: HZS52_05320.
  Sinapyl alcohol <=> Syringyl lignin (R03919, EC 1.11.1.21). Catalysed by catalase-peroxidase: katG (HZS52_07385).
  Dopamine <=> 3,4-Dihydroxyphenylacetaldehyde. Dopamine + H2O + Oxygen <=> 3,4-Dihydroxyphenylacetaldehyde + Ammonia + Hydrogen peroxide (R04300, EC 1.4.3.4). Catalysed by monoamine oxidase: HZS52_23655.
  L-Tyrosine <=> 3-(4-Hydroxyphenyl)pyruvate. L-Tyrosine + 2-Oxoglutarate <=> 3-(4-Hydroxyphenyl)pyruvate + L-Glutamate (R00734, EC 2.6.1.1, 2.6.1.9). Catalysed by aspartate aminotransferase: HZS52_15690; histidinol-phosphate aminotransferase: HZS52_00665, HZS52_09685.
  Coniferyl alcohol <=> Guaiacyl lignin (R02596, EC 1.11.1.21). Catalysed by catalase-peroxidase: katG.
  4-Coumaryl alcohol <=> p-Hydroxyphenyl lignin (R04007, EC 1.11.1.21). Catalysed by catalase-peroxidase: katG.
  Dimethylallyl diphosphate <=> tRNA containing 6-isopentenyladenosine. Dimethylallyl diphosphate + tRNA adenine <=> Diphosphate + tRNA containing 6-isopentenyladenosine (R01122, EC 2.5.1.75). Catalysed by tRNA dimethylallyltransferase: miaA (HZS52_19520).
  Dimethylallyl diphosphate <=> 1-Hydroxy-2-methyl-2-butenyl 4-diphosphate. Dimethylallyl diphosphate + 2 Oxidized ferredoxin + H2O <=> 1-Hydroxy-2-methyl-2-butenyl 4-diphosphate + 2 Reduced ferredoxin + 2 H+ (R08210, EC 1.17.7.4). Catalysed by 4-hydroxy-3-methylbut-2-en-1-yl diphosphate reductase: ispH.
  Menaquinone <=> Menaquinol. Menaquinone + H+ + NADH <=> Menaquinol + NAD+ (R02964, EC 1.6.5.2). Catalysed by NAD(P)H dehydrogenase (quinone): HZS52_11980, HZS52_12475; NAD(P)H dehydrogenase (quinone): wrbA (HZS52_05920), wrbA (HZS52_12960), wrbA (HZS52_16795).
  Phylloquinol <=> Phylloquinone. Phylloquinone + NADH + H+ <=> Phylloquinol + NAD+ (R03816, EC 1.6.5.2). Catalysed by NAD(P)H dehydrogenase (quinone): HZS52_11980, HZS52_12475; NAD(P)H dehydrogenase (quinone): wrbA.
  L-Valine <=> 3-Methyl-2-oxobutanoic acid. L-Valine + Pyruvate <=> 3-Methyl-2-oxobutanoic acid + L-Alanine (R01215, EC 2.6.1.66). Catalysed by alanine-synthesizing transaminase: HZS52_21625.
  2-Oxoglutarate <=> Succinyl-CoA. 2-Oxoglutarate + CoA + NAD+ <=> Succinyl-CoA + CO2 + NADH + H+ (R08549, EC 1.2.1.105). Catalysed by 2-oxoglutarate dehydrogenase E1 component: HZS52_21970; dihydrolipoyl dehydrogenase: lpdA; 2-oxoglutarate dehydrogenase E2 component (dihydrolipoamide succinyltransferase): odhB (HZS52_21965).
  L-Glutamate <=> 2-Oxoglutarate. 2 L-Glutamate + NADP+ <=> L-Glutamine + 2-Oxoglutarate + NADPH + H+ (R00114, EC 1.4.1.13). Catalysed by glutamate synthase (NADPH) large chain: gltB (HZS52_00375); glutamate synthase (NADPH) small chain: HZS52_00370.
  L-Glutamate <=> L-Glutamyl 5-phosphate. ATP + L-Glutamate <=> ADP + L-Glutamyl 5-phosphate (R00239, EC 2.7.2.11). Catalysed by glutamate 5-kinase: HZS52_02940.
  L-Glutamate <=> N-Acetyl-L-glutamate. Acetyl-CoA + L-Glutamate <=> CoA + N-Acetyl-L-glutamate (R00259, EC 2.3.1.1). Catalysed by glutamate N-acetyltransferase / amino-acid N-acetyltransferase: argJ (HZS52_19095); amino-acid N-acetyltransferase: argA (HZS52_00155); N-acetylglutamate synthase: HZS52_12580.
  N-Acetyl-L-glutamate <=> N-Acetyl-L-glutamate 5-phosphate. ATP + N-Acetyl-L-glutamate <=> ADP + N-Acetyl-L-glutamate 5-phosphate (R02649, EC 2.7.2.8). Catalysed by acetylglutamate kinase: argB (HZS52_01545).
  L-Glutamate + L-Aspartate 4-semialdehyde <=> 2-Oxoglutarate + L-2,4-Diaminobutanoate (R06977, EC 2.6.1.76). Catalysed by diaminobutyrate-2-oxoglutarate transaminase: ectB (HZS52_16885).
  Uroporphyrinogen I <=> Coproporphyrinogen I. Uroporphyrinogen I <=> Coproporphyrinogen I + 4 CO2 (R04972, EC 4.1.1.37). Catalysed by uroporphyrinogen decarboxylase: hemE.
  Protoporphyrin <=> Magnesium protoporphyrin. ATP + Protoporphyrin + Magnesium cation + H2O <=> ADP + Orthophosphate + Magnesium protoporphyrin + 2 H+ (R03877, EC 6.6.1.1). Catalysed by magnesium chelatase subunit D: HZS52_14780.
  Heme <=> Heme O. Heme + H2O + trans,trans-Farnesyl diphosphate <=> Heme O + Diphosphate (R07411, EC 2.5.1.141). Catalysed by heme o synthase: HZS52_16125, cyoE (HZS52_22830).
  Heme O <=> Heme A. Heme O + H2O + 2 Acceptor <=> Heme A + 2 Reduced acceptor (R07412, EC 1.17.99.9). Catalysed by heme a synthase: HZS52_16120.
  3-Phospho-D-glycerate <=> 3-Phospho-D-glyceroyl phosphate. ATP + 3-Phospho-D-glycerate <=> ADP + 3-Phospho-D-glyceroyl phosphate (R01512, EC 2.7.2.3). Catalysed by phosphoglycerate kinase: HZS52_04110.
  3-Phospho-D-glycerate <=> 3-Phosphonooxypyruvate. 3-Phospho-D-glycerate + NAD+ <=> 3-Phosphonooxypyruvate + NADH + H+ (R01513, EC 1.1.1.95). Catalysed by D-3-phosphoglycerate dehydrogenase / 2-oxoglutarate reductase: HZS52_05160, serA (HZS52_06130), HZS52_06680, HZS52_12150.
  L-Serine <=> Pyruvate. L-Serine <=> Pyruvate + Ammonia (R00220, EC 4.3.1.17, 4.3.1.19). Catalysed by L-serine dehydratase: HZS52_07205, HZS52_11310; threonine dehydratase: ilvA (HZS52_04265).
  L-Serine <=> O-Phospho-L-serine. O-Phospho-L-serine + H2O <=> L-Serine + Orthophosphate (R00582, EC 3.1.3.3). Catalysed by phosphoserine phosphatase: serB (HZS52_19705).
  O-Phospho-L-serine <=> 3-Phosphonooxypyruvate. O-Phospho-L-serine + 2-Oxoglutarate <=> 3-Phosphonooxypyruvate + L-Glutamate (R04173, EC 2.6.1.52). Catalysed by phosphoserine aminotransferase: serC (HZS52_17760).
  L-Cystathionine <=> L-Homocysteine. L-Cystathionine + H2O <=> L-Homocysteine + Ammonia + Pyruvate (R01286, EC 4.4.1.13). Catalysed by cysteine-S-conjugate beta-lyase: HZS52_02245.
  L-Homocysteine <=> L-Methionine. 5-Methyltetrahydrofolate + L-Homocysteine <=> Tetrahydrofolate + L-Methionine (R00946, EC 2.1.1.13). Catalysed by 5-methyltetrahydrofolate--homocysteine methyltransferase: metH (HZS52_16825).
  2-(2'-Methylthio)ethylmalic acid <=> 3-(2'-Methylthio)ethylmalic acid (R08620, EC 4.2.1.170). Catalysed by 3-isopropylmalate/(R)-2-methylmalate dehydratase large subunit: leuC.
  2-Oxo-5-methylthiopentanoic acid <=> Homomethionine. 2-Oxo-5-methylthiopentanoic acid + L-Amino acid <=> Homomethionine + 2-Oxo acid (R08622, EC 2.6.1.-). Catalysed by branched-chain amino acid aminotransferase: HZS52_00670, HZS52_01210, HZS52_02460.
  L-Homocysteine <=> L-Methionine. 5-Methyltetrahydropteroyltri-L-glutamate + L-Homocysteine <=> Tetrahydropteroyltri-L-glutamate + L-Methionine (R04405, EC 2.1.1.14). Catalysed by 5-methyltetrahydropteroyltriglutamate--homocysteine methyltransferase: metE (HZS52_10115).
  L-Homocysteine <=> L-Methionine. S-Methyl-L-methionine + L-Homocysteine <=> 2 L-Methionine (R11063, EC 2.1.1.10). Catalysed by homocysteine S-methyltransferase: mmuM (HZS52_12660).
  D-Glycerate <=> 2-Phospho-D-glycerate. D-Glycerate + ATP <=> 2-Phospho-D-glycerate + ADP (R08572, EC 2.7.1.165). Catalysed by glycerate 2-kinase: HZS52_09940.
  2-Phospho-D-glycerate <=> Phosphoenolpyruvate. 2-Phospho-D-glycerate <=> Phosphoenolpyruvate + H2O (R00658, EC 4.2.1.11). Catalysed by enolase 1/2/3: eno (HZS52_00355).
  2-Phospho-D-glycerate <=> 3-Phospho-D-glycerate (R01518, EC 5.4.2.11, 5.4.2.12). Catalysed by 2,3-bisphosphoglycerate-dependent phosphoglycerate mutase: HZS52_20075; 2,3-bisphosphoglycerate-independent phosphoglycerate mutase: HZS52_04215; 2,3-bisphosphoglycerate-dependent phosphoglycerate mutase: HZS52_06035.
  Ammonia <=> L-Glutamine. L-Glutamine + H2O <=> L-Glutamate + Ammonia (R00256, EC 3.5.1.2, 6.3.5.5). Catalysed by glutaminase: HZS52_15100; carbamoyl-phosphate synthase large subunit: carB; carbamoyl-phosphate synthase small subunit: carA.
  L-Proline <=> (S)-1-Pyrroline-5-carboxylate. L-Proline + NAD+ <=> (S)-1-Pyrroline-5-carboxylate + NADH + H+ (R01248, EC 1.5.1.2). Catalysed by pyrroline-5-carboxylate reductase: HZS52_02345.
  L-Proline <=> (S)-1-Pyrroline-5-carboxylate. L-Proline + NADP+ <=> (S)-1-Pyrroline-5-carboxylate + NADPH + H+ (R01251, EC 1.5.1.2). Catalysed by pyrroline-5-carboxylate reductase: HZS52_02345.
  L-Proline <=> (S)-1-Pyrroline-5-carboxylate. L-Proline + Quinone <=> (S)-1-Pyrroline-5-carboxylate + Hydroquinone (R01253, EC 1.5.5.2). Catalysed by RHH-type transcriptional regulator, proline utilization regulon repressor / proline dehydrogenase / delta 1-pyrroline-5-carboxylate dehydrogenase: putA (HZS52_14345), putA (HZS52_14355).
  ATP + Glycerol <=> ADP + sn-Glycerol 3-phosphate (R00847, EC 2.7.1.30). Catalysed by glycerol kinase: glpK (HZS52_18270).
  Links D-Glyceraldehyde and D-Glycerate. D-Glyceraldehyde + NAD+ + H2O <=> D-Glycerate + NADH + H+ (R01752, EC 1.2.1.3). Catalysed by aldehyde dehydrogenase (NAD+): HZS52_07955, HZS52_17900.
  CDP-diacylglycerol <=> Phosphatidylserine. CDP-diacylglycerol + L-Serine <=> CMP + Phosphatidylserine (R01800, EC 2.7.8.8). Catalysed by CDP-diacylglycerol---serine O-phosphatidyltransferase: pssA (HZS52_09665).
  Phosphatidylserine <=> Phosphatidylethanolamine. Phosphatidylserine <=> Phosphatidylethanolamine + CO2 (R02055, EC 4.1.1.65). Catalysed by phosphatidylserine decarboxylase: psd (HZS52_19605).
  Phosphatidate <=> CDP-diacylglycerol. CTP + Phosphatidate <=> Diphosphate + CDP-diacylglycerol (R01799, EC 2.7.7.41). Catalysed by phosphatidate cytidylyltransferase: HZS52_01415.
  CDP-diacylglycerol <=> Phosphatidylcholine. CDP-diacylglycerol + Choline <=> CMP + Phosphatidylcholine (R05794, EC 2.7.8.24). Catalysed by phosphatidylcholine synthase: HZS52_08450.
  Phosphatidate <=> 1-Acyl-sn-glycerol 3-phosphate. Phosphatidate + CoA <=> 1-Acyl-sn-glycerol 3-phosphate + Acyl-CoA (R02241, EC 2.3.1.51). Catalysed by 1-acyl-sn-glycerol-3-phosphate acyltransferase: HZS52_01700, HZS52_03655.
  1,2-Diacyl-sn-glycerol <=> Phosphatidate. ATP + 1,2-Diacyl-sn-glycerol <=> ADP + Phosphatidate (R02240, EC 2.7.1.107). Catalysed by diacylglycerol kinase (ATP): HZS52_10040, HZS52_11285.
  Phosphatidylcholine <=> (9Z,12Z,15Z)-Octadecatrienoic acid. Phosphatidylcholine + H2O <=> 1-Acyl-sn-glycero-3-phosphocholine + (9Z,12Z,15Z)-Octadecatrienoic acid (R07859, EC 3.1.1.4). Catalysed by phospholipase A1/A2: HZS52_13535.
  Phosphatidylcholine <=> (9Z,12Z,15Z)-Octadecatrienoic acid. Phosphatidylcholine + H2O <=> 2-Acyl-sn-glycero-3-phosphocholine + (9Z,12Z,15Z)-Octadecatrienoic acid (R07860, EC 3.1.1.32). Catalysed by phospholipase A1/A2: HZS52_13535; cGAMP-activated phospholipase: HZS52_00025, HZS52_24215.
  Phosphatidylethanolamine <=> Phosphatidyl-N-methylethanolamine. S-Adenosyl-L-methionine + Phosphatidylethanolamine <=> S-Adenosyl-L-homocysteine + Phosphatidyl-N-methylethanolamine (R02056, EC 2.1.1.17). Catalysed by phosphatidylethanolamine/phosphatidyl-N-methylethanolamine N-methyltransferase: HZS52_01030, HZS52_23895.
  Phosphatidyl-N-methylethanolamine <=> Phosphatidyl-N-dimethylethanolamine. S-Adenosyl-L-methionine + Phosphatidyl-N-methylethanolamine <=> S-Adenosyl-L-homocysteine + Phosphatidyl-N-dimethylethanolamine (R03424, EC 2.1.1.71). Catalysed by phosphatidylethanolamine/phosphatidyl-N-methylethanolamine N-methyltransferase: HZS52_01030, HZS52_23895.

This pathway is Biosynthesis of secondary metabolites - Vreelandella titanicae.
KEGG pathway htt01110
